One subsystem of 2702.439 (emmamglass/bacterialvaginosis_interactions), a genome-scale metabolic model of Gardnerella vaginalis: 9 reactions and 7 genes.
The model file names no subsystems; reactions are grouped by the subsystem or pathway that their identifiers have in BiGG, VMH, KEGG or MetaCyc, so a group may be only a fragment of its pathway.
Identifiers like gvh:HMPREF9231_0649 are KEGG genes, often of other species, which seem to stand in for this genome's matching genes.

1. ATP:pantothenate 4'-phosphotransferase, EC 2.7.1.33, 2.7.1.34
   Pantetheine + ATP <-> Phosphopantetheine + ADP + H+  (cytosol)
   Genes: gvh:HMPREF9231_0649

2. Pantetheine-Phosphate Adenylyltransferase, EC 2.7.7.3
   Phosphopantetheine + ATP -> Dephospho-CoA + PPi  (cytosol)
   Genes: gvh:HMPREF9231_0402

3. Dephospho-Coa Kinase, EC 2.7.1.24
   ATP + Dephospho-CoA -> ADP + CoA + H+  (cytosol)
   Genes: gvh:HMPREF9231_0594 or gva:HMPREF0424_0605

4. ATP:pantothenate 4'-phosphotransferase, EC 2.7.1.33
   N-Pantothenoylcysteine + ATP <-> (R)-4'-Phosphopantothenoyl-L-cysteine + ADP + H+  (cytosol)
   Genes: gvh:HMPREF9231_0649

5. Acetolactate Synthase, EC 2.2.1.6
   2 Pyruvate + H+ -> ALCTT + CO2  (cytosol)
   Genes: gvg:HMPREF0421_20896

6. CoA:apo-[acyl-carrier-protein] pantetheinephosphotransferase, EC 2.7.8.-, 2.7.8.7
   apo-ACP + CoA <-> ACP + Adenosine 3-5-bisphosphate  (cytosol)
   Genes: gvh:HMPREF9231_0309

7. (R)-Pantoate:NADP+ 2-oxidoreductase, EC 1.1.1.169
   Pantoate + NADP <-> 2-Dehydropantoate + NADPH + H+  (cytosol)
   Genes: gvh:HMPREF9231_0081

8. (R)-pantetheine amidohydrolase, EC 3.5.1.92
   H2O + Pantetheine <-> PAN + Cysteamine  (cytosol)

9. ATP:pantothenate 4'-phosphotransferase, EC 2.7.1.33
   PAN + ATP <-> 4-phosphopantothenate + ADP + H+  (cytosol)
   Genes: gvh:HMPREF9231_0649

Subsystem: Pantothenate and CoA biosynthesis